SRR9205980.asm1 (Gibbons-Lab/2021_microbiome_course_data): Anaplerotic Reactions
Organism: an organism or community that the file does not name
5 reactions and 5 genes.
The model file names no subsystems; reactions are grouped by the subsystem or pathway that their identifiers have in BiGG, VMH, KEGG or MetaCyc, so a group may be only a fragment of its pathway.

reaction | equation | compartment | EC | gene rule | PMID
ME1: Malic enzyme (NAD) | L-Malate + NAD+ → CO2 + NADH + Pyruvate | cytosol | 1.1.1.38, 1.1.1.39 | k141_31_126 | -
ME2: Malic enzyme (NADP) | L-Malate + NADP+ → CO2 + NADPH + Pyruvate | cytosol | 1.1.1.40 | k141_31_126 | -
PPA: Inorganic diphosphatase | H2O + Diphosphate → H+ + 2 Phosphate | cytosol | 3.6.1.1 | k141_37_46 or k141_43_6 or k141_63_63 | -
PPA2: Inorganic triphosphatase | H2O + Inorganic triphosphate → H+ + Phosphate + Diphosphate | cytosol | 3.6.1.25 | k141_43_6 | -
PPCK: Phosphoenolpyruvate carboxykinase | ATP + Oxaloacetate → ADP + CO2 + Phosphoenolpyruvate | cytosol | 4.1.1.49 | k141_48_154 | -

Genes: k141_31_126, k141_37_46, k141_43_6, k141_63_63, k141_48_154